One subsystem of Path2Models BMID000000140312, a genome-scale metabolic model of Brachyspira hyodysenteriae (strain ATCC 49526 / WA1): 2 reactions and 1 gene.
The model assigns no subsystems; reactions are grouped by the KEGG pathway of their KEGG reaction, so a group may be only a fragment of its pathway. Arrows are two-way because the pipeline did not curate directions.

- H(+) + NADH(2-) + retinal <-> all-trans-retinol + NAD(+) in the intracellular. retinol:NAD+ oxidoreductase (EC 1.1.1.1, 1.1.1.105), encoded by BHWA1_01827. KEGG R02124.
- H(+) + retinal + NADPH <-> all-trans-retinol + NADP(+) in the intracellular. retinol: NADP+ oxidoreductase (EC 1.1.1.-, 1.1.1.105, 1.1.1.300), encoded by BHWA1_01827. KEGG R08379.

Subsystem: Retinol metabolism